Cardiolipin Biosynthesis CL(11:0/18:0/20:0/21:0) (SMP0610843)

Organism: Rattus norvegicus
Category: Metabolite Pathway / Metabolic
Propagated by homology from SMP0185145

Summary:
Cardiolipin (CL) is an important component of the inner mitochondrial membrane where it constitutes about 20% of the total lipid composition. It is essential for the optimal function of numerous enzymes that are involved in mitochondrial energy metabolism (Wikipedia). Cardiolipin biosynthesis occurs mainly in the mitochondria, but there also exists an alternative synthesis route for CDP-diacylglycerol that takes place in the endoplasmic reticulum. This second route may supplement this pathway. All membrane-localized enzymes are coloured dark green in the image. First, dihydroxyacetone phosphate (or glycerone phosphate) from glycolysis is used by the cytosolic enzyme glycerol-3-phosphate dehydrogenase [NAD(+)] to synthesize sn-glycerol 3-phosphate. Second, the mitochondrial outer membrane enzyme glycerol-3-phosphate acyltransferase esterifies an acyl-group to the sn-1 position of sn-glycerol 3-phosphate to form 1-acyl-sn-glycerol 3-phosphate (lysophosphatidic acid or LPA). Third, the enzyme 1-acyl-sn-glycerol-3-phosphate acyltransferase converts LPA into phosphatidic acid (PA or 1,2-diacyl-sn-glycerol 3-phosphate) by esterifying an acyl-group to the sn-2 position of the glycerol backbone. PA is then transferred to the inner mitochondrial membrane to continue cardiolipin synthesis. Fourth, magnesium-dependent phosphatidate cytidylyltransferase catalyzes the conversion of PA into CDP-diacylglycerol. Fifth, CDP-diacylglycerol--glycerol-3-phosphate 3-phosphatidyltransferase synthesizes phosphatidylglycerophosphate (PGP). Sixth, phosphatidylglycerophosphatase and protein-tyrosine phosphatase dephosphorylates PGP to form phosphatidylglycerol (PG). Last, cardiolipin synthase catalyzes the synthesis of cardiolipin by transferring a phosphatidyl group from a second CDP-diacylglycerol to PG. It requires a divalent metal cation cofactor.

References:
PMID 15057822, PMID 22673903, PMID 15489334, PMID 15632090